Pathway: Sphingolipid metabolism - Klebsiella pneumoniae PMK1
KEGG pathway kpx00600
Organism: Klebsiella pneumoniae PMK1 (Prokaryotes > Bacteria > Enterobacteria > Klebsiella)
Derived from the reference map by orthology, which does not show that the pathway is active here.
Class: Metabolism > Lipid metabolism

Reactions:
Digalactosylceramide => Galactosylceramide. Digalactosylceramide + H2O <=> Galactosylceramide + D-Galactose (R04019, EC 3.2.1.22). Catalysed by alpha-galactosidase: melA (PMK1_01979); alpha-galactosidase: rafA (PMK1_01693).
Sulfatide => Galactosylceramide. Sulfatide + H2O <=> Galactosylceramide + Sulfate (R04856, EC 3.1.6.1). Catalysed by arylsulfatase: atsA (PMK1_02857).
Lactosylceramide => Glucosylceramide. Lactosylceramide + H2O <=> Glucosylceramide + D-Galactose (R03355, EC 3.2.1.23). Catalysed by beta-galactosidase: lacZ (PMK1_03932), lacZ (PMK1_a00022).
alpha-D-Galactosyl-(1->4)-beta-D-galactosyl-(1->4)-beta-D-glucosyl-(1<->1)-ceramide => Lactosylceramide. alpha-D-Galactosyl-(1->4)-beta-D-galactosyl-(1->4)-beta-D-glucosyl-(1<->1)-ceramide + H2O <=> D-Galactose + Lactosylceramide (R03618, EC 3.2.1.22). Catalysed by alpha-galactosidase: melA; alpha-galactosidase: rafA.
